AGORA2 Clostridium difficile NAP08: Transport, extracellular (part 2 of 2)
Organism: Clostridium difficile NAP08
199 reactions and 201 genes.

94. Mercury (Hg+2) ABC transporter
   ATP [cytosol] + H2O [cytosol] + Hg2+ [cytosol] → ADP [cytosol] + H+ [cytosol] + Hg2+ [extracellular space] + phosphate [cytosol]
   Genes: 525259.3.peg.2416
   MetaNetX MNXR2956

95. L-histidine reversible transport via proton symport
   H+ [extracellular space] + L-histidine [extracellular space] ⇌ H+ [cytosol] + L-histidine [cytosol]
   MetaNetX MNXR2972

96. hydroxyphenylacetate transport in via proton symporter
   4-hydroxyphenylacetate [extracellular space] + H+ [extracellular space] ⇌ 4-hydroxyphenylacetate [cytosol] + H+ [cytosol]

97. Hypoxanthine Transport
   Hypoxanthine [extracellular space] ⇌ Hypoxanthine [cytosol]
   Genes: 525259.3.peg.132 or 525259.3.peg.3595
   MetaNetX MNXR100749

98. L-isoleucine reversible transport via proton symport
   H+ [extracellular space] + L-isoleucine [extracellular space] ⇌ H+ [cytosol] + L-isoleucine [cytosol]
   Genes: 525259.3.peg.1859 or (525259.3.peg.2644 and 525259.3.peg.2645) or 525259.3.peg.3597
   MetaNetX MNXR3095

99. Transport of L-Isoleucine  via Sodium Symport
   L-isoleucine [extracellular space] + Sodium [extracellular space] → L-isoleucine [cytosol] + Sodium [cytosol]
   Genes: 525259.3.1859_27.peg or 525259.3.2644_27.peg or 525259.3.2645_27.peg
   MetaNetX MNXR100823

100. Indole-3-propionate transport via proton symport reversible
   H+ [extracellular space] + Indole-3-propionate [extracellular space] ⇌ H+ [cytosol] + Indole-3-propionate [cytosol]

101. isethionate transport via ABC system
   ATP [cytosol] + H2O [cytosol] + Isethionic acid [extracellular space] → ADP [cytosol] + H+ [cytosol] + Isethionic acid [cytosol] + phosphate [cytosol]
   Genes: (525259.3.peg.1249 and 525259.3.peg.1250 and 525259.3.peg.1951 and 525259.3.peg.2869 and 525259.3.peg.2870 and 525259.3.peg.3604 and 525259.3.peg.974) or (525259.3.peg.1951 and 525259.3.peg.3604 and 525259.3.peg.974) or (525259.3.peg.2869 and 525259.3.peg.2870 and 525259.3.peg.3604) or (525259.3.peg.2869 and 525259.3.peg.3604 and 525259.3.peg.974)
   MetaNetX MNXR3136

102. Isobutyrate transport via proton symport
   H+ [extracellular space] + Isobutyrate, 2-Methylpropanoate [extracellular space] ⇌ H+ [cytosol] + Isobutyrate, 2-Methylpropanoate [cytosol]

103. Isocaproate transport via proton symport
   H+ [extracellular space] + Isocaproate [extracellular space] ⇌ H+ [cytosol] + Isocaproate [cytosol]

104. Isovalerate transport via proton symport
   H+ [extracellular space] + Isovalerate, 3-Methylbutanoate [extracellular space] ⇌ H+ [cytosol] + Isovalerate, 3-Methylbutanoate [cytosol]

105. Lithocholate exporter
   lithocholate [cytosol] + H+ [cytosol] ⇌ lithocholate [extracellular space] + H+ [extracellular space]
   Genes: 525259.3.1503.peg

106. Lactose transport via proton symport
   H+ [extracellular space] + Lactose [extracellular space] ⇌ H+ [cytosol] + Lactose [cytosol]
   Genes: 525259.3.peg.23
   MetaNetX MNXR3208

107. L-cysteate transport via ABC system
   L-cysteate(1-) [extracellular space] + ATP [cytosol] + H2O [cytosol] → L-cysteate(1-) [cytosol] + ADP [cytosol] + H+ [cytosol] + phosphate [cytosol]
   Genes: (525259.3.peg.1249 and 525259.3.peg.1250 and 525259.3.peg.1951 and 525259.3.peg.2869 and 525259.3.peg.2870 and 525259.3.peg.3604 and 525259.3.peg.974) or (525259.3.peg.1951 and 525259.3.peg.3604 and 525259.3.peg.974) or (525259.3.peg.2869 and 525259.3.peg.2870 and 525259.3.peg.3604) or (525259.3.peg.2869 and 525259.3.peg.3604 and 525259.3.peg.974)
   MetaNetX MNXR27800

108. L-leucine reversible transport via proton symport
   H+ [extracellular space] + L-leucine [extracellular space] ⇌ H+ [cytosol] + L-leucine [cytosol]
   Genes: 525259.3.peg.1859 or (525259.3.peg.2644 and 525259.3.peg.2645) or 525259.3.peg.3597
   MetaNetX MNXR3223

109. Transport of L-Leucine via Sodium Symport
   L-leucine [extracellular space] + Sodium [extracellular space] → L-leucine [cytosol] + Sodium [cytosol]
   Genes: 525259.3.1859_27.peg or 525259.3.2644_27.peg or 525259.3.2645_27.peg
   MetaNetX MNXR101056

110. L-lysine reversible transport via proton symport
   H+ [extracellular space] + L-lysine [extracellular space] ⇌ H+ [cytosol] + L-lysine [cytosol]
   MetaNetX MNXR3355

111. L-Lactate Reversible Transport via Proton Symport
   H+ [extracellular space] + L-lactate [extracellular space] ⇌ H+ [cytosol] + L-lactate [cytosol]
   MetaNetX MNXR101277

112. maltohexaose transport via ABC system
   ATP [cytosol] + H2O [cytosol] + Maltohexaose [extracellular space] → ADP [cytosol] + H+ [cytosol] + Maltohexaose [cytosol] + phosphate [cytosol]
   Genes: 525259.3.peg.1109
   MetaNetX MNXR55687

113. Maltotriose transport via ABC system, EC 3.6.3
   ATP [cytosol] + H2O [cytosol] + maltotriose [extracellular space] → ADP [cytosol] + H+ [cytosol] + maltotriose [cytosol] + phosphate [cytosol]
   Genes: 525259.3.peg.1109
   MetaNetX MNXR55689

114. maltose transport via ABC system, EC 3.6.3.19
   ATP [cytosol] + H2O [cytosol] + Maltose [extracellular space] → ADP [cytosol] + H+ [cytosol] + Maltose [cytosol] + phosphate [cytosol]
   Genes: 525259.3.peg.1109 or 525259.3.peg.1109 or 525259.3.peg.872
   MetaNetX MNXR3403

115. maltose transport via PEP:Pyr PTS
   Maltose [extracellular space] + Phosphoenolpyruvate [cytosol] → Maltose 6-phosphate [cytosol] + Pyruvate [cytosol]
   Genes: (525259.3.peg.1182 and 525259.3.peg.1425) or (525259.3.peg.1425 and 525259.3.peg.816)
   MetaNetX MNXR3404

116. D-mannose transport via PEP:Pyr PTS
   D-Mannose [extracellular space] + Phosphoenolpyruvate [cytosol] → D-Mannose 6-phosphate [cytosol] + Pyruvate [cytosol]
   Genes: (525259.3.peg.1425 and 525259.3.peg.1510 and 525259.3.peg.1511 and 525259.3.peg.1512 and 525259.3.peg.1513) or (525259.3.peg.1425 and 525259.3.peg.2166 and 525259.3.peg.2167 and 525259.3.peg.2168 and 525259.3.peg.2169) or (525259.3.peg.1425 and 525259.3.peg.2376 and 525259.3.peg.2378 and 525259.3.peg.2379 and 525259.3.peg.2380) or (525259.3.peg.1425 and 525259.3.peg.3323 and 525259.3.peg.3324 and 525259.3.peg.3326 and 525259.3.peg.3327 and 525259.3.peg.3328)
   MetaNetX MNXR3429

117. L-methionyl-L-alanine transport via ABC system
   ATP [cytosol] + H2O [cytosol] + L-methionyl-L-alanine [extracellular space] → ADP [cytosol] + H+ [cytosol] + L-methionyl-L-alanine [cytosol] + phosphate [cytosol]
   Genes: (525259.3.peg.1884 and 525259.3.peg.1885 and 525259.3.peg.1886 and 525259.3.peg.1887) or (525259.3.peg.657 and 525259.3.peg.659 and 525259.3.peg.660 and 525259.3.peg.661)
   MetaNetX MNXR79907

118. D-methionine transport via ABC system
   ATP [cytosol] + H2O [cytosol] + D-Methionine [extracellular space] → ADP [cytosol] + H+ [cytosol] + D-Methionine [cytosol] + phosphate [cytosol]
   Genes: 525259.3.peg.2432 and 525259.3.peg.2876 and 525259.3.peg.2877
   MetaNetX MNXR3489

119. L-methionine S-oxide transport via ABC system
   ATP [cytosol] + H2O [cytosol] + L-Methionine Sulfoxide [extracellular space] → ADP [cytosol] + H+ [cytosol] + L-Methionine Sulfoxide [cytosol] + phosphate [cytosol]
   Genes: 525259.3.peg.2432 and 525259.3.peg.2876 and 525259.3.peg.2877
   MetaNetX MNXR3496

120. L-methionine R-oxide transport via ABC system
   ATP [cytosol] + H2O [cytosol] + L-methionine-R-sulfoxide [extracellular space] → ADP [cytosol] + H+ [cytosol] + L-methionine-R-sulfoxide [cytosol] + phosphate [cytosol]
   Genes: 525259.3.peg.2432 and 525259.3.peg.2876 and 525259.3.peg.2877
   MetaNetX MNXR27805

121. L-methionine transport via ABC system
   ATP [cytosol] + H2O [cytosol] + L-methionine [extracellular space] → ADP [cytosol] + H+ [cytosol] + L-methionine [cytosol] + phosphate [cytosol]
   Genes: 525259.3.1903_23.peg or 525259.3.1905_23.peg or 525259.3.2875_23.peg or 525259.3.2876_24.peg or 525259.3.2877_25.peg
   MetaNetX MNXR3503

122. L-methionine reversible transport via proton symport
   H+ [extracellular space] + L-methionine [extracellular space] ⇌ H+ [cytosol] + L-methionine [cytosol]

123. Menaquinone Secretion/ Uptake (Menaquinone 8)
   Menaquinone 8 [cytosol] ⇌ Menaquinone 8 [extracellular space]

124. mannitol transport via PEP:Pyr PTS
   D-Mannitol [extracellular space] + Phosphoenolpyruvate [cytosol] → D-Mannitol 1-phosphate [cytosol] + Pyruvate [cytosol]
   Genes: 525259.3.peg.1005 and 525259.3.peg.1006 and 525259.3.peg.1007 and 525259.3.peg.1425 and 525259.3.peg.3090
   MetaNetX MNXR38088

125. manganese transport via ABC system, EC 3.6.3.35
   ATP [cytosol] + H2O [cytosol] + Mn2+ [extracellular space] → ADP [cytosol] + H+ [cytosol] + Mn2+ [cytosol] + phosphate [cytosol]
   MetaNetX MNXR19986

126. molybdate transport via ABC system, EC 3.6.3.29
   ATP [cytosol] + H2O [cytosol] + Molybdate [extracellular space] → ADP [cytosol] + H+ [cytosol] + Molybdate [cytosol] + phosphate [cytosol]
   Genes: 525259.3.peg.1897
   MetaNetX MNXR3623

127. MOPS transport via ABC system
   ATP [cytosol] + H2O [cytosol] + 3-(n-Morpholino)Propanesulfonic Acid [extracellular space] → ADP [cytosol] + H+ [cytosol] + 3-(n-Morpholino)Propanesulfonic Acid [cytosol] + phosphate [cytosol]
   Genes: (525259.3.peg.1249 and 525259.3.peg.1250 and 525259.3.peg.1951 and 525259.3.peg.2869 and 525259.3.peg.2870 and 525259.3.peg.3604 and 525259.3.peg.974) or (525259.3.peg.1951 and 525259.3.peg.3604 and 525259.3.peg.974) or (525259.3.peg.2869 and 525259.3.peg.2870 and 525259.3.peg.3604) or (525259.3.peg.2869 and 525259.3.peg.3604 and 525259.3.peg.974)
   MetaNetX MNXR79918

128. methanesulfonate transport via ABC system (periplasm)
   ATP [cytosol] + H2O [cytosol] + methanesulfonate [extracellular space] → ADP [cytosol] + H+ [cytosol] + methanesulfonate [cytosol] + phosphate [cytosol]
   Genes: (525259.3.peg.1249 and 525259.3.peg.1250 and 525259.3.peg.1951 and 525259.3.peg.2869 and 525259.3.peg.2870 and 525259.3.peg.3604 and 525259.3.peg.974) or (525259.3.peg.1951 and 525259.3.peg.3604 and 525259.3.peg.974) or (525259.3.peg.2869 and 525259.3.peg.2870 and 525259.3.peg.3604) or (525259.3.peg.2869 and 525259.3.peg.3604 and 525259.3.peg.974)
   MetaNetX MNXR3635

129. Nicotinic acid transport by proton symport reversible
   H+ [cytosol] + Nicotinate [cytosol] ⇌ H+ [extracellular space] + Nicotinate [extracellular space]

130. Sodium Proton Antiporter (H:Na Is 1:1)
   H+ [extracellular space] + Sodium [cytosol] ⇌ H+ [cytosol] + Sodium [extracellular space]
   Genes: (525259.3.peg.2069 and 525259.3.peg.2434) or (525259.3.peg.2069 and 525259.3.peg.662) or 525259.3.peg.2434 or 525259.3.peg.662
   MetaNetX MNXR101803

131. Neoprontosil transport via proton symport
   H+ [extracellular space] + Neoprontosil [extracellular space] ⇌ H+ [cytosol] + Neoprontosil [cytosol]

132. Transport of Ammonium ion, EC 3.2.1.18
   Ammonium [extracellular space] ⇌ Ammonium [cytosol]
   MetaNetX MNXR82602

133. O2 Transport (Diffusion)
   O2 [extracellular space] ⇌ O2 [cytosol]
   MetaNetX MNXR102090

134. Olsalazine transport via proton symport
   H+ [extracellular space] + Olsalazine [extracellular space] ⇌ H+ [cytosol] + Olsalazine [cytosol]

135. Oxalate secretion by diffusion
   oxalate(2-) [cytosol] → oxalate(2-) [extracellular space]

136. phenylacetate transport in via proton symporter
   H+ [extracellular space] + phenylacetate [extracellular space] ⇌ H+ [cytosol] + phenylacetate [cytosol]

137. Lead (Pb+2) ABC transporter
   ATP [cytosol] + H2O [cytosol] + Lead [cytosol] → ADP [cytosol] + H+ [cytosol] + Lead [extracellular space] + phosphate [cytosol]
   Genes: 525259.3.peg.2416
   MetaNetX MNXR94339

138. p-cresol transport via proton symport
   H+ [extracellular space] + p-Cresol [extracellular space] ⇌ H+ [cytosol] + p-Cresol [cytosol]

139. L-phenylalanine reversible transport via proton symport
   H+ [extracellular space] + L-phenylalanine [extracellular space] ⇌ H+ [cytosol] + L-phenylalanine [cytosol]
   MetaNetX MNXR29122

140. Phenylpyruvate transport in via proton symport reversible
   H+ [extracellular space] + keto-phenylpyruvate [extracellular space] ⇌ H+ [cytosol] + keto-phenylpyruvate [cytosol]

141. phosphate transport via ABC system, EC 3.6.3.27
   ATP [cytosol] + H2O [cytosol] + phosphate [extracellular space] → ADP [cytosol] + H+ [cytosol] + 2 phosphate [cytosol]
   Genes: 525259.3.peg.1521 and 525259.3.peg.1525 and 525259.3.peg.1526 and 525259.3.peg.1527
   MetaNetX MNXR4293

142. PIt7ir
   3 Sodium [extracellular space] + phosphate [extracellular space] → 3 Sodium [cytosol] + phosphate [cytosol]
   Genes: 525259.3.peg.1503 or 525259.3.peg.632

143. Pantothenate transport via ECF transporter
   ATP [cytosol] + H2O [cytosol] + (R)-Pantothenate [extracellular space] → ADP [cytosol] + H+ [cytosol] + phosphate [cytosol] + (R)-Pantothenate [cytosol]
   Genes: 525259.3.3173.peg

144. Propionate transport via proton symport reversible
   H+ [cytosol] + Propionate [cytosol] ⇌ H+ [extracellular space] + Propionate [extracellular space]

145. 3-phenylpropionate transport via proton symport, reversible
   H+ [extracellular space] + Phenylpropanoate [extracellular space] ⇌ H+ [cytosol] + Phenylpropanoate [cytosol]
   MetaNetX MNXR4411

146. Prontosil transport via proton symport
   H+ [extracellular space] + Prontosil [extracellular space] ⇌ H+ [cytosol] + Prontosil [cytosol]

147. L-proline transport via ABC system
   ATP [cytosol] + H2O [cytosol] + L-proline [extracellular space] → ADP [cytosol] + H+ [cytosol] + phosphate [cytosol] + L-proline [cytosol]
   Genes: 525259.3.peg.1575 or 525259.3.peg.1928
   MetaNetX MNXR4453

148. L-Proline Reversible Transport via Proton Symport
   H+ [extracellular space] + L-proline [extracellular space] ⇌ H+ [cytosol] + L-proline [cytosol]
   MetaNetX MNXR103211

149. Putrescine-ABC transport, EC 3.6.3.31
   ATP [cytosol] + H2O [cytosol] + Putrescine [extracellular space] → ADP [cytosol] + H+ [cytosol] + phosphate [cytosol] + Putrescine [cytosol]
   Genes: 525259.3.peg.1655 and 525259.3.peg.1980 and 525259.3.peg.1981 and 525259.3.peg.1982 and 525259.3.peg.1983
   MetaNetX MNXR29076

150. Pyridoxamine transport via ECF transporter
   ATP [cytosol] + H2O [cytosol] + Pyridoxamine [extracellular space] → ADP [cytosol] + H+ [cytosol] + phosphate [cytosol] + Pyridoxamine [cytosol]

151. Pyridoxine transport via ECF transporter
   ATP [cytosol] + H2O [cytosol] + Pyridoxine [extracellular space] → ADP [cytosol] + H+ [cytosol] + phosphate [cytosol] + Pyridoxine [cytosol]
   Genes: 525259.3.2023_18.peg or 525259.3.795_18.peg

152. Transport of Pyridoxal
   Pyridoxal [extracellular space] ⇌ Pyridoxal [cytosol]
   MetaNetX MNXR103370

153. riboflavin transport in via proton symport
   H+ [extracellular space] + Riboflavin [extracellular space] → H+ [cytosol] + Riboflavin [cytosol]
   Genes: 525259.3.peg.3217

154. Postulated Transport Reaction
   Riboflavin [extracellular space] ⇌ Riboflavin [cytosol]
   Genes: 525259.3.1490.peg
   MetaNetX MNXR104033

155. salicin transport via PEP:Pyr PTS
   Phosphoenolpyruvate [cytosol] + Salicin [extracellular space] → Pyruvate [cytosol] + Salicin 6-phosphate [cytosol]
   Genes: (525259.3.peg.1425 and 525259.3.peg.1650) or (525259.3.peg.1425 and 525259.3.peg.1650) or (525259.3.peg.1425 and 525259.3.peg.1650) or (525259.3.peg.1425 and 525259.3.peg.1663) or (525259.3.peg.1425 and 525259.3.peg.1663) or (525259.3.peg.1425 and 525259.3.peg.1663) or (525259.3.peg.1425 and 525259.3.peg.1681) or (525259.3.peg.1425 and 525259.3.peg.1681) or (525259.3.peg.1425 and 525259.3.peg.1681) or (525259.3.peg.1425 and 525259.3.peg.1710) or (525259.3.peg.1425 and 525259.3.peg.1710) or (525259.3.peg.1425 and 525259.3.peg.1710) or (525259.3.peg.1425 and 525259.3.peg.1846) or (525259.3.peg.1425 and 525259.3.peg.1846) or (525259.3.peg.1425 and 525259.3.peg.1846) or (525259.3.peg.1425 and 525259.3.peg.2018) or (525259.3.peg.1425 and 525259.3.peg.2018) or (525259.3.peg.1425 and 525259.3.peg.2018)
   MetaNetX MNXR55898

156. Sulfanilamide transport via proton symport
   H+ [extracellular space] + Sulfanilamide [extracellular space] ⇌ H+ [cytosol] + Sulfanilamide [cytosol]

157. D sorbitol transport via PEPPyr PTS
   Phosphoenolpyruvate [cytosol] + D-glucitol [extracellular space] → Pyruvate [cytosol] + D-Sorbitol 6-phosphate [cytosol]
   Genes: (525259.3.peg.1425 and 525259.3.peg.1798 and 525259.3.peg.1799 and 525259.3.peg.1800 and 525259.3.peg.1801) or (525259.3.peg.1425 and 525259.3.peg.915 and 525259.3.peg.916 and 525259.3.peg.919)
   MetaNetX MNXR4785

158. D sorbitol transport in via proton symport
   H+ [extracellular space] + D-glucitol [extracellular space] ⇌ H+ [cytosol] + D-glucitol [cytosol]
   MetaNetX MNXR27818

159. L-serine reversible transport via proton symport
   H+ [extracellular space] + L-serine [extracellular space] ⇌ H+ [cytosol] + L-serine [cytosol]
   MetaNetX MNXR104352

160. spermidine transport via ABC system, EC 3.6.3.31
   ATP [cytosol] + H2O [cytosol] + Spermidine [extracellular space] → ADP [cytosol] + H+ [cytosol] + phosphate [cytosol] + Spermidine [cytosol]
   Genes: 525259.3.peg.1655 and 525259.3.peg.1980 and 525259.3.peg.1981 and 525259.3.peg.1982 and 525259.3.peg.1983
   MetaNetX MNXR29075

161. Sulfasalazine transport via proton symport
   H+ [extracellular space] + Sulfasalazine [extracellular space] ⇌ H+ [cytosol] + Sulfasalazine [cytosol]

162. stachyose transport via ABC system (import)
   ATP [cytosol] + H2O [cytosol] + Stachyose [extracellular space] → ADP [cytosol] + H+ [cytosol] + phosphate [cytosol] + Stachyose [cytosol]

163. succinate transport via proton symport
   H+ [extracellular space] + Succinate [extracellular space] ⇌ H+ [cytosol] + Succinate [cytosol]
   MetaNetX MNXR4949

164. sulfoacetate transport via ABC system
   ATP [cytosol] + H2O [cytosol] + sulfoacetate [extracellular space] → ADP [cytosol] + H+ [cytosol] + phosphate [cytosol] + sulfoacetate [cytosol]
   Genes: (525259.3.peg.1249 and 525259.3.peg.1250 and 525259.3.peg.1951 and 525259.3.peg.2869 and 525259.3.peg.2870 and 525259.3.peg.3604 and 525259.3.peg.974) or (525259.3.peg.1951 and 525259.3.peg.3604 and 525259.3.peg.974) or (525259.3.peg.2869 and 525259.3.peg.2870 and 525259.3.peg.3604) or (525259.3.peg.2869 and 525259.3.peg.3604 and 525259.3.peg.974)
   MetaNetX MNXR4964

165. Sulfapyridine transport via proton symport
   H+ [extracellular space] + Sulfapyridine [extracellular space] ⇌ H+ [cytosol] + Sulfapyridine [cytosol]

166. 1 2 4-Triaminobenzene transport via proton symport
   H+ [extracellular space] + 1,2,4-Triaminobenzene [extracellular space] ⇌ H+ [cytosol] + 1,2,4-Triaminobenzene [cytosol]

167. taurine transport via ABC system, EC 3.6.3.36
   ATP [cytosol] + H2O [cytosol] + Taurine [extracellular space] → ADP [cytosol] + H+ [cytosol] + phosphate [cytosol] + Taurine [cytosol]
   Genes: (525259.3.peg.1249 and 525259.3.peg.1250 and 525259.3.peg.1951 and 525259.3.peg.2869 and 525259.3.peg.2870 and 525259.3.peg.3604 and 525259.3.peg.974) or (525259.3.peg.1951 and 525259.3.peg.3604 and 525259.3.peg.974) or (525259.3.peg.2869 and 525259.3.peg.2870 and 525259.3.peg.3604) or (525259.3.peg.2869 and 525259.3.peg.3604 and 525259.3.peg.974)
   MetaNetX MNXR4988

168. thiamine transport via ABC system
   ATP [cytosol] + H2O [cytosol] + Thiamin [extracellular space] → ADP [cytosol] + H+ [cytosol] + phosphate [cytosol] + Thiamin [cytosol]
   Genes: 525259.3.275_44.peg or 525259.3.276_43.peg or 525259.3.277_42.peg or 525259.3.354_24.peg
   MetaNetX MNXR5051

169. Thiamine Transport in via Proton Antiport
   H+ [cytosol] + Thiamin [extracellular space] ⇌ H+ [extracellular space] + Thiamin [cytosol]
   Genes: 525259.3.peg.2496
   MetaNetX MNXR104829

170. L-threonine reversible transport via proton symport
   H+ [extracellular space] + L-threonine [extracellular space] ⇌ H+ [cytosol] + L-threonine [cytosol]
   MetaNetX MNXR5067

171. Trimethylamine transport via proton symport, reversible
   H+ [extracellular space] + trimethylamine [extracellular space] ⇌ H+ [cytosol] + trimethylamine [cytosol]

172. trehalose transport via PEP:Pyr PTS, EC 2.7.1.69
   Phosphoenolpyruvate [cytosol] + Trehalose [extracellular space] → Pyruvate [cytosol] + alpha,alpha-Trehalose 6-phosphate [cytosol]
   Genes: 525259.3.peg.1294 and 525259.3.peg.1425
   MetaNetX MNXR5126

173. L-tryptophan reversible transport via proton symport
   H+ [extracellular space] + L-tryptophan [extracellular space] ⇌ H+ [cytosol] + L-tryptophan [cytosol]
   Genes: 525259.3.265_18.peg
   MetaNetX MNXR5145

174. L-tyrosine reversible transport via proton symport
   H+ [extracellular space] + L-tyrosine [extracellular space] ⇌ H+ [cytosol] + L-tyrosine [cytosol]
   MetaNetX MNXR5180

175. uracil transport in via proton symport
   H+ [extracellular space] + uracil [extracellular space] → H+ [cytosol] + uracil [cytosol]
   Genes: 525259.3.peg.2496 or 525259.3.peg.734

176. L-valine reversible transport via proton symport
   H+ [extracellular space] + L-valine [extracellular space] ⇌ H+ [cytosol] + L-valine [cytosol]
   Genes: 525259.3.peg.1859 or (525259.3.peg.2644 and 525259.3.peg.2645) or 525259.3.peg.3597
   MetaNetX MNXR5323

177. L-Valine Transport in via Sodium Symport
   Sodium [extracellular space] + L-valine [extracellular space] → Sodium [cytosol] + L-valine [cytosol]
   Genes: 525259.3.1859_27.peg or 525259.3.2644_27.peg or 525259.3.2645_27.peg
   MetaNetX MNXR105189

178. xanthine transport in via proton symport
   H+ [extracellular space] + Xanthine [extracellular space] → H+ [cytosol] + Xanthine [cytosol]
   Genes: 525259.3.149.peg or 525259.3.150.peg or 525259.3.165.peg

179. D-Xylose Reversible Transport
   aldehydo-D-xylose [extracellular space] ⇌ aldehydo-D-xylose [cytosol]
   Genes: 525259.3.peg.330 or 525259.3.peg.3434
   MetaNetX MNXR105270

180. zinc transport via ABC system, EC 3.6.3.5
   ATP [cytosol] + H2O [cytosol] + Zinc [extracellular space] → ADP [cytosol] + H+ [cytosol] + phosphate [cytosol] + Zinc [cytosol]
   Genes: 525259.3.peg.2887 and 525259.3.peg.2888
   MetaNetX MNXR5385

181. Major Facilitator (Mfs) Tcdb:2.A.18.6.3
   L-glutamate [extracellular space] + Sodium [extracellular space] → L-glutamate [cytosol] + Sodium [cytosol]
   Genes: 525259.3.peg.52 or 525259.3.peg.607 or 525259.3.peg.637

182. Major Facilitator(MFS) TCDB:2.A.1.14.6
   Chloride [extracellular space] ⇌ Chloride [cytosol]
   Genes: 525259.3.peg.2299
   MetaNetX MNXR1218

183. 7-Aminoclonazepam transport, reversible, hypothetical reaction
   7-Aminoclonazepam [extracellular space] ⇌ 7-Aminoclonazepam [cytosol]

184. 7-Amino Nitrozepam transport, reversible, hypothetical reaction
   7-Amino Nitrozepam [extracellular space] ⇌ 7-Amino Nitrozepam [cytosol]

185. Chloramphenicol transport, reversible, hypothetical reaction
   Chloramphenicol [extracellular space] ⇌ Chloramphenicol [cytosol]

186. Clonazepam transport, reversible, hypothetical reaction
   Clonazepam [extracellular space] ⇌ Clonazepam [cytosol]

187. Nitrosochloramphenicol transport, reversible, hypothetical reaction
   Nitrosochloramphenicol [extracellular space] ⇌ Nitrosochloramphenicol [cytosol]

188. Nitrazepam transport, reversible, hypothetical reaction
   Nitrazepam, Benzalin, Neozepam [extracellular space] ⇌ Nitrazepam, Benzalin, Neozepam [cytosol]

189. Copper transport via ABC system, EC 3.6.3.4
   ATP [cytosol] + Cu2+ [extracellular space] + H2O [cytosol] → ADP [cytosol] + Cu2+ [cytosol] + H+ [cytosol] + phosphate [cytosol]
   Genes: 525259.3.peg.2416
   MetaNetX MNXR19990

190. Copper export via ATPase, EC 3.6.3, 3.6.3.4
   ATP [cytosol] + Cu2+ [cytosol] + H2O [cytosol] → ADP [cytosol] + Cu2+ [extracellular space] + H+ [cytosol] + phosphate [cytosol]
   Genes: 525259.3.peg.2416
   MetaNetX MNXR19990

191. H+/K+ Gastric/Non-Gastric P-ATPase And ABC ATPase, EC 3.6.3.10, 3.6.3.12
   ATP [cytosol] + H2O [cytosol] + potassium [extracellular space] → ADP [cytosol] + H+ [extracellular space] + potassium [cytosol] + phosphate [cytosol]
   Genes: 525259.3.peg.2993 and 525259.3.peg.2994 and 525259.3.peg.2995
   MetaNetX MNXR100657

192. potassium transport via uniport reversible (facilitated diffusion)
   potassium [extracellular space] ⇌ potassium [cytosol]
   MetaNetX MNXR3189

193. potassium proton antiporter irreversible
   H+ [extracellular space] + potassium [cytosol] → H+ [cytosol] + potassium [extracellular space]
   Genes: 525259.3.peg.1727 and 525259.3.peg.1728

194. magnesium transport via ABC system, EC 3.6.3.2
   ATP [cytosol] + H2O [cytosol] + magnesium [extracellular space] → ADP [cytosol] + H+ [cytosol] + magnesium [cytosol] + phosphate [cytosol]
   MetaNetX MNXR3513

195. magnesium transport in/out via permease (no H+)
   magnesium [cytosol] ⇌ magnesium [extracellular space]
   Genes: 525259.3.peg.893
   MetaNetX MNXR3516

196. D-ribose transport out via ABC system
   ATP [cytosol] + H2O [cytosol] + D-ribose [cytosol] → ADP [cytosol] + H+ [cytosol] + phosphate [cytosol] + D-ribose [extracellular space]
   Genes: 525259.3.peg.3340 and 525259.3.peg.3341 and 525259.3.peg.3342
   MetaNetX MNXR69860

197. D-ribose transport via ABC system, EC 3.6.3.17
   ATP [cytosol] + H2O [cytosol] + D-ribose [extracellular space] → ADP [cytosol] + H+ [cytosol] + phosphate [cytosol] + D-ribose [cytosol]
   Genes: 525259.3.peg.3340 and 525259.3.peg.3341 and 525259.3.peg.3342
   MetaNetX MNXR69860

198. sulfate transport in via proton symport
   H+ [extracellular space] + sulfate [extracellular space] ⇌ H+ [cytosol] + sulfate [cytosol]
   MetaNetX MNXR4870

199. Active Transport
   ATP [cytosol] + H2O [cytosol] + sulfate [cytosol] → ADP [cytosol] + H+ [cytosol] + phosphate [cytosol] + sulfate [extracellular space]
   Genes: 525259.3.peg.1027
   MetaNetX MNXR105437